One subsystem of Enterobacter-Hormaechei (paromita98/RECONSTRUCTION-OF-GENOME-SCALE-METABOLIC-MODEL), a genome-scale metabolic model of Enterobacter hormaechei: 3 reactions and 4 genes.

1. ATP:L-aspartate 4-phosphotransferase, EC 2.7.2.4
   ATP + L-Aspartate ⇌ ADP + 4-Phospho-L-aspartate  (cytosol)
   Genes: NZ_CP035385_1_4709570_4707201 or NZ_CP035385_1_640589_643048
   KEGG R00480; MetaNetX MNXR96085

2. L-Aspartate-4-semialdehyde:NADP+ oxidoreductase (phosphorylating), EC 1.2.1.11
   Phosphate + NADP + L-Aspartate4-semialdehyde ⇌ H+ + NADPH + 4-Phospho-L-aspartate  (cytosol)
   Genes: NZ_CP035385_1_4462250_4461153
   KEGG R02291; MetaNetX MNXR96039

3. L-Aspartate-4-semialdehyde hydro-lyase (adding pyruvate and cyclizing), EC 4.3.3.7, 4.2.1.52
   Pyruvate + L-Aspartate4-semialdehyde → H2O + H+ + (2S,4S)-4-Hydroxy-2,3,4,5-tetrahydrodipicolinate  (cytosol)
   Genes: NZ_CP035385_1_3408685_3407810

Subsystem: dipicolinate biosynthesis